One subsystem of Path2Models BMID000000141022, a genome-scale metabolic model of Oenococcus oeni (strain ATCC BAA-331 / PSU-1): 21 reactions and 20 genes.
The model assigns no subsystems; reactions are grouped by the KEGG pathway of their KEGG reaction, so a group may be only a fragment of its pathway. Arrows are two-way because the pipeline did not curate directions.

1. Acetyl-CoA:acetyl-CoA C-acetyltransferase, EC 2.3.1.16, 2.3.1.9
   CoA + acetoacetyl-CoA(4-) ⇌ 2 acetyl-CoA(4-)  (intracellular)
   Genes: OEOE_0529
   KEGG R00238

2. acetyl-CoA:oxaloacetate C-acetyltransferase (thioester-hydrolysing), EC 2.3.3.1, 2.3.3.3, 4.1.3.7
   H2O + acetyl-CoA(4-) + oxaloacetate ⇌ H(+) + CoA + citrate  (intracellular)
   Genes: OEOE_0421 or OEOE_0422 or OEOE_0423
   KEGG R00351

3. citrate hydro-lyase (cis-aconitate-forming), EC 4.2.1.3, 4.2.1.4
   H2O + cis-aconitate(3-) ⇌ citrate  (intracellular)
   KEGG R01325

4. (3S)-3-carboxy-3-hydroxypropanoyl-CoA glyoxylate-lyase (acetyl-CoA-forming), EC 4.1.3.24
   acetyl-CoA(4-) + glyoxylate ⇌ (S)-malyl-CoA  (intracellular)
   Genes: MetaCyc_GHNL_422_MONOMER
   KEGG R00473

5. (S)-Malate:CoA ligase (ADP-forming), EC 6.2.1.9
   CoA + ATP + (S)-malate ⇌ (S)-malyl-CoA + ADP + phosphate  (intracellular)
   KEGG R01256

6. L-Glutamate:ammonia ligase (ADP-forming), EC 6.3.1.2
   H(+) + L-glutamine zwitterion + ADP + phosphate ⇌ NH4(+) + ATP + L-glutamate  (intracellular)
   Genes: OEOE_0952 or MetaCyc_GHNL_951_MONOMER or MetaCyc_GHNL_952_MONOMER
   KEGG R00253

7. glycine synthase, EC 1.4.4.2, 1.8.1.4, 2.1.2.10
   glycine + (6S)-5,6,7,8-tetrahydrofolate + NAD(+) ⇌ NADH(2-) + CO(2) + NH4(+) + (6R)-5,10-methylenetetrahydrofolate  (intracellular)
   Genes: MetaCyc_GHNL_331_MONOMER
   KEGG R01221

8. Formate:NAD+ oxidoreductase, EC 1.2.1.2
   formate + NAD(+) ⇌ NADH(2-) + CO(2)  (intracellular)
   KEGG R00519

9. D-Glycerate:NAD+ 2-oxidoreductase, EC 1.1.1.26, 1.1.1.29, 1.1.1.79, 1.1.1.81
   H(+) + NADH(2-) + 3-hydroxypyruvate ⇌ D-glycerate + NAD(+)  (intracellular)
   Genes: OEOE_0701
   KEGG R01388

10. ATP:(R)-glycerate 3-phosphotransferase, EC 2.7.1.31
   H(+) + 3-phospho-D-glycerate + ADP ⇌ D-glycerate + ATP  (intracellular)
   Genes: OEOE_1478 or MetaCyc_GHNL_1478_MONOMER
   KEGG R01514

11. D-Glycerate:NADP+ 2-oxidoreductase, EC 1.1.1.79, 1.1.1.81, 1.1.1.92
   H(+) + 3-hydroxypyruvate + NADPH ⇌ D-glycerate + NADP(+)  (intracellular)
   Genes: OEOE_0701
   KEGG R01392

12. glycolate:NADP+ oxidoreductase, EC 1.1.1.26, 1.1.1.79
   H(+) + NADPH + glyoxylate ⇌ glycolate + NADP(+)  (intracellular)
   Genes: OEOE_0701
   KEGG R00465

13. glycolaldehyde:NAD+ oxidoreductase, EC 1.2.1.21
   H2O + glycolaldehyde + NAD(+) ⇌ 2 H(+) + NADH(2-) + glycolate  (intracellular)
   Genes: OEOE_0324
   KEGG R01333

14. Glycolate:NAD+ oxidoreductase, EC 1.1.1.26, 1.1.1.29, 1.1.1.79
   H(+) + NADH(2-) + glyoxylate ⇌ glycolate + NAD(+)  (intracellular)
   Genes: OEOE_0701
   KEGG R00717

15. Glycolate:oxygen 2-oxidoreductase, EC 1.1.3.-, 1.1.3.15
   hydrogen peroxide + glyoxylate ⇌ glycolate + dioxygen  (intracellular)
   Genes: OEOE_0701
   KEGG R00475

16. glycolate:acceptor 2-oxidoreductase, EC 1.1.99.14
   AH2 + glyoxylate ⇌ glycolate + an oxidized electron acceptor  (intracellular)
   Genes: OEOE_0701
   KEGG R00476

17. (S)-malate:NAD+ oxidoreductase, EC 1.1.1.299, 1.1.1.37, 1.1.1.38
   H(+) + NADH(2-) + oxaloacetate ⇌ NAD(+) + (S)-malate  (intracellular)
   Genes: MetaCyc_GHNL_418_MONOMER or MetaCyc_GHNL_553_MONOMER or MetaCyc_GHNL_1325_MONOMER or MetaCyc_GHNL_1552_MONOMER
   KEGG R00342

18. 5,10-Methylenetetrahydrofolate:glycine hydroxymethyltransferase, EC 2.1.2.1
   (6R)-5,10-methylenetetrahydrofolate + H2O + glycine ⇌ L-serine + (6S)-5,6,7,8-tetrahydrofolate  (intracellular)
   Genes: OEOE_0778 or MetaCyc_GHNL_778_MONOMER
   KEGG R00945

19. L-Serine:glyoxylate aminotransferase, EC 2.6.1.45
   L-serine + glyoxylate ⇌ glycine + 3-hydroxypyruvate  (intracellular)
   Genes: OEOE_0778
   KEGG R00588

20. 10-Formyltetrahydrofolate amidohydrolase, EC 3.5.1.10
   H2O + 10-formyltetrahydrofolate(2-) ⇌ H(+) + formate + (6S)-5,6,7,8-tetrahydrofolate  (intracellular)
   KEGG R00944

21. (3R)-3-Hydroxybutanoyl-CoA hydro-lyase, EC 1.1.1.36, 4.2.1.55
   H2O + crotonoyl-CoA(4-) ⇌ (R)-3-hydroxybutanoyl-CoA(4-)  (intracellular)
   Genes: MetaCyc_GHNL_279_MONOMER
   KEGG R03027

Genes: OEOE_0529, OEOE_0952, MetaCyc_GHNL_951_MONOMER, MetaCyc_GHNL_952_MONOMER, OEOE_1478, MetaCyc_GHNL_1478_MONOMER, OEOE_0701, OEOE_0778, MetaCyc_GHNL_778_MONOMER, OEOE_0324, OEOE_0421, OEOE_0422, OEOE_0423, MetaCyc_GHNL_331_MONOMER, MetaCyc_GHNL_418_MONOMER, MetaCyc_GHNL_553_MONOMER, MetaCyc_GHNL_1325_MONOMER, MetaCyc_GHNL_1552_MONOMER, MetaCyc_GHNL_279_MONOMER, MetaCyc_GHNL_422_MONOMER

Subsystem: Glyoxylate and dicarboxylate metabolism